One subsystem of EMBL GEMs Mycoplasma californicum ST 6, a genome-scale metabolic model of Mycoplasma californicum ST 6: 6 reactions and 1 gene.
The model file names no subsystems; reactions are grouped by the subsystem or pathway that their identifiers have in BiGG, VMH, KEGG or MetaCyc, so a group may be only a fragment of its pathway.

- H2O + 3'-AMP → Adenosine + Phosphate in the cytosol. 3  nucleotidase  3  AMP (EC 3.1.3.6), encoded by WP_051604601.1.
- H2O + 3'-UMP → Phosphate + Uridine in the cytosol. 3  nucleotidase  3  UMP (EC 3.1.3.6), encoded by WP_051604601.1.
- H2O + 3'-cmp → Cytidine + Phosphate in the cytosol. 3  nucleotidase  3  cMP (EC 3.1.3.6), encoded by WP_051604601.1.
- H2O + 3'-GMP → Guanosine + Phosphate in the cytosol. 3  nucleotidase  guanosine 3  phosphate (EC 3.1.3.6), encoded by WP_051604601.1.
- DGTP + NAD+ → DGDP + H+ + NADP+ in the cytosol. NAD kinase  dGTP (EC 2.7.1.23), no gene assigned.
- DCTP + NAD+ → DCDP + H+ + NADP+ in the cytosol. NAD kinase  dCTP (EC 2.7.1.23), no gene assigned.

Subsystem: Nucleotides and nucleic acids